Nucleotide interconversion in Streptococcus thermophilus MN ZLW 002
Subsystem of AGORA2 Streptococcus thermophilus MN ZLW 002, a genome-scale metabolic model of Streptococcus thermophilus MN ZLW 002, version 2.01. It holds 67 reactions and 54 genes.

reaction | equation | compartment | EC | gene rule | PMID
2,3-Cyclic UMP 3-nucleotidohydrolase | 2,3-cyclic UMP(1-) + H2O => 3-UMP(2-) + H+ | cytosol | 3.1.4.16 | Y1U_RS00840 or Y1U_RS00860 or Y1U_RS00855 or Y1U_RS00845 or Y1U_RS00850 or WP_014607883.1 | -
2,3-Cyclic CMP 3-nucleotidohydrolase | 2,3-Cyclic CMP + H2O => 3-cmp + H+ | cytosol | 3.1.4.16 | Y1U_RS00840 or Y1U_RS00860 or Y1U_RS00855 or Y1U_RS00845 or Y1U_RS00850 or WP_014607883.1 | -
2,3-Cyclic AMP 3-nucleotidohydrolase | 2,3-Cyclic AMP + H2O => 3-AMP(2-) + H+ | cytosol | 3.1.4.16 | WP_014607883.1 or Y1U_RS00845 or Y1U_RS00850 or Y1U_RS00855 or Y1U_RS00860 or Y1U_RS00840 | -
2,3-Cyclic GMP 3-nucleotidohydrolase | 2,3-Cyclic GMP + H2O => 3-GMP + H+ | cytosol | 3.1.4.16 | Y1U_RS00840 or Y1U_RS00860 or Y1U_RS00855 or Y1U_RS00845 or Y1U_RS00850 or WP_014607883.1 | -
Adenylate Kinase | AMP + ATP <=> 2 ADP | cytosol | 2.7.4.3 | 1187956.3.1906_17.peg | -
adenylate kinase (Inorganic triphosphate) | AMP + triphosphate(5-) <=> ADP + Diphosphate | cytosol | 2.7.4.3 | H0506_RS08750 or Y1U_RS09155 | -
Adentylate Kinase (GTP) | AMP + GTP <=> ADP + GDP | cytosol | 2.7.4.10, 2.7.4.4 | 1187956.3.1906_17.peg | -
Adenylate Cyclase | ATP => 3,5-cyclic AMP(1-) + Diphosphate | cytosol | 4.6.1.1 | (Y1U_RS06940 or H0506_RS06615) or (Y1U_RS06940 or H0506_RS06615) | -
ADPribose Diphosphatase | ADPribose + H2O => AMP + 2 H+ + alpha-D-Ribose 5-phosphate | cytosol | 3.6.1.13 | Y1U_RS02850 or WP_002947978.1 | -
Adenylosuccinate Synthase | L-aspartate + GTP + IMP => N6-(1,2-Dicarboxyethyl)-AMP + GDP + 2 H+ + phosphate | cytosol | 6.3.4.4 | 1187956.3.1933.peg | -
3, 5-Bisphosphate Nucleotidase | H2O + adenosine 3,5-bismonophosphate(4-) => AMP + phosphate | cytosol | 3.1.3.7, 3.1.3.97 | - | -
ATPcytidine 5-Phosphotransferase | ATP + Cytidine => ADP + CMP + H+ | cytosol | 2.7.1.213, 2.7.1.48 | Y1U_RS06030 or udk | -
cytidine kinase (GTP) | Cytidine + GTP => CMP + GDP + H+ | cytosol | 2.7.1.213, 2.7.1.48 | Y1U_RS06030 or udk | -
Cytidylate Kinase (CMP) | ATP + CMP <=> ADP + CDP | cytosol | 2.7.4.14, 2.7.4.25 | WP_014621653.1 or Y1U_RS04125 | -
adenylate kinase (CTP) | AMP + CTP <=> ADP + CDP | cytosol | - | 1187956.3.1906_17.peg | -
Nucleoside-Diphosphate Kinase (ATP:CDP) | ATP + CDP <=> ADP + CTP | cytosol | 2.7.4.6 | Y1U_RS04995 or WP_011225895.1 | -
ribonucleoside-triphosphate reductase (CTP) | CTP + Reduced thioredoxin => dCTP + H2O + Oxidized thioredoxin | cytosol | 1.17.4.2 | Y1U_RS09390 | -
adenylate kinase (dCTP) | AMP + dCTP <=> ADP + dCDP | cytosol | - | 1187956.3.1906_17.peg | -
Cytidylate Kinase (dCMP) | ATP + dCMP <=> ADP + dCDP | cytosol | 2.7.4.13, 2.7.4.14, 2.7.4.25 | Y1U_RS04125 or WP_014621653.1 | -
Nucleoside-Diphosphate Kinase (ATP:dCDP) | ATP + dCDP <=> ADP + dCTP | cytosol | 2.7.4.6 | Y1U_RS04995 or WP_011225895.1 | -
Ribonucleoside-Diphosphate Reductase (CDP) | CDP + Reduced thioredoxin => dCDP + H2O + Oxidized thioredoxin | cytosol | 1.17.4.1 | Y1U_RS06085 and Y1U_RS00865 and Y1U_RS06090 | -
Deoxyguanylate Kinase (dGMP:ATP) | ATP + dGMP <=> ADP + dGDP | cytosol | 2.7.4.12, 2.7.4.13, 2.7.4.8 | (WP_002951416.1 or Y1U_RS06815) or (WP_002951416.1 or Y1U_RS06815) | -
adenylate kinase (dGTP) | AMP + dGTP <=> ADP + dGDP | cytosol | - | 1187956.3.1906_17.peg | -
Nucleoside-Diphosphate Kinase (ATP:dGDP) | ATP + dGDP <=> ADP + dGTP | cytosol | 2.7.4.6 | Y1U_RS04995 or WP_011225895.1 | -
Deoxyuridine Kinase (ATP:Deoxyuridine) | ATP + Deoxyuridine => ADP + dUMP + H+ | cytosol | 2.7.1.145, 2.7.1.21 | Y1U_RS03745 or WP_011227082.1 | -
Thymidylate Synthase | dUMP + 5,10-Methylenetetrahydrofolate => 7,8-Dihydrofolate + dTMP | cytosol | 2.1.1.45 | 1187956.3.585_20.peg | -
DTMP Kinase | ATP + dTMP => ADP + dTDP | cytosol | 2.7.4.12, 2.7.4.13, 2.7.4.9 | WP_014608059.1 or Y1U_RS02510 | -
adenylate kinase (dTTP) | AMP + dTTP <=> ADP + dTDP | cytosol | - | 1187956.3.1906_17.peg | -
Nucleoside-Diphosphate Kinase (ATP:dTDP) | ATP + dTDP <=> ADP + dTTP | cytosol | 2.7.4.6 | Y1U_RS04995 or WP_011225895.1 | -
ATP:dUMP Phosphotransferase | ATP + dUMP <=> ADP + dUDP | cytosol | 3.2.1.18 | WP_002951416.1 or Y1U_RS06815 | -
adenylate kinase (dUTP) | AMP + dUTP <=> ADP + dUDP | cytosol | - | 1187956.3.1906_17.peg | -
Nucleoside-Diphosphate Kinase (ATP:dUDP) | ATP + dUDP <=> ADP + dUTP | cytosol | 2.7.4.6 | Y1U_RS04995 or WP_011225895.1 | -
Deoxyuridine Phosphorylase | Deoxyuridine + phosphate <=> 2-Deoxy-D-ribose 1-phosphate + uracil | cytosol | 2.4.2.1, 2.4.2.2, 2.4.2.3, 2.4.2.4 | (Y1U_RS04195 or Y1U_RS04210) or (WP_014727540.1 or Y1U_RS05380 or WP_014727538.1 or Y1U_RS05385) or (WP_014727446.1 or WP_014727450.1) | -
IMP Dehydrogenase | H2O + IMP + NAD+ => H+ + NADH + Xanthosine 5-phosphate | cytosol | 1.1.1.205 | 1187956.3.1037_19.peg | -
GMP Synthase | ATP + L-glutamine + H2O + Xanthosine 5-phosphate => AMP + L-glutamate + GMP + 2 H+ + Diphosphate | cytosol | 6.3.5.2 | 1187956.3.2007_17.peg | -
Guanylate Kinase (GMP:ATP) | ATP + GMP <=> ADP + GDP | cytosol | 2.7.4.8 | (Y1U_RS06815 or WP_002951416.1) or (WP_002951416.1 or Y1U_RS06815) | -
guanylate kinase (GMPdATP) | dATP + GMP <=> dADP + GDP | cytosol | 2.7.4.8 | WP_002951416.1 or Y1U_RS06815 | -
adenylate kinase (dATP) | AMP + dATP <=> ADP + dADP | cytosol | - | 1187956.3.1906_17.peg | -
Nucleoside-Diphosphate Kinase (ATP:dADP) | ATP + dADP <=> ADP + dATP | cytosol | 2.7.4.6 | Y1U_RS04995 or WP_011225895.1 | -
ATP:AMP Phosphotransferase Ec:2.7.4.11 | ATP + dAMP(2-) <=> ADP + dADP | cytosol | 2.7.4.11 | H0506_RS08750 or Y1U_RS09155 | -
5-Nucleotidase (GMP) | GMP + H2O => Guanosine + phosphate | cytosol | 3.1.3.5 | WP_014607881.1 or Y1U_RS04720 or Y1U_RS04725 | -
Guanosine Aminohydrolase | Guanosine + H2O + H+ <=> Ammonium + xanthosine | cytosol | 3.5.4.15 | WP_011681264.1 or Y1U_RS05820 | -
Purine-Nucleoside Phosphorylase (Xanthosine) | phosphate + xanthosine <=> alpha-D-Ribose 1-phosphate + Xanthine | cytosol | 2.4.2.-, 2.4.2.1 | (Y1U_RS04210 or Y1U_RS04195) or (WP_014727450.1 or WP_014727446.1) | -
Purine-Nucleoside Phosphorylase (Adenosine) | Adenosine + phosphate <=> Adenine + alpha-D-Ribose 1-phosphate | cytosol | 2.4.2.1 | (Y1U_RS04195 or Y1U_RS04210) or (WP_014727450.1 or WP_014727446.1) | -
5-Nucleotidase (XMP) | H2O + Xanthosine 5-phosphate => phosphate + xanthosine | cytosol | 3.1.3.5 | Y1U_RS04725 or WP_014607881.1 or Y1U_RS04720 | -
Nucleoside-Diphosphate Kinase (ATP:GDP) | ATP + GDP <=> ADP + GTP | cytosol | 2.7.4.6 | Y1U_RS04995 or WP_011225895.1 | -
Nucleoside-Diphosphate Kinase (ATP:DIDP) | ATP + dIDP <=> ADP + dITP(4-) | cytosol | 2.7.4.6 | WP_011225895.1 | -
Nucleoside-Diphosphate Kinase (ATP:UDP) | ATP + UDP <=> ADP + UTP | cytosol | 2.7.4.6 | 1187956.3.1018_16.peg | -
CTP Synthase (NH3) | ATP + Ammonium + UTP => ADP + CTP + 2 H+ + phosphate | cytosol | 6.3.4.2 | Y1U_RS00815 or (Y1U_RS08635 or H0506_RS08295) | -
UTPcytidine 5-phosphotransferase | Cytidine + UTP => CMP + H+ + UDP | cytosol | 2.7.1.48 | Y1U_RS06030 or udk | -
ribonucleoside-triphosphate reductase (UTP) | Reduced thioredoxin + UTP => dUTP + H2O + Oxidized thioredoxin | cytosol | 1.17.4.2 | Y1U_RS09390 | -
Uridine triphosphate:AMP phosphotransferase | AMP + UTP <=> ADP + UDP | cytosol | 2.7.4.10 | 1187956.3.1906_17.peg | -
ATP:nucleoside-phosphate phosphotransferase | ATP + Nucleoside phosphate <=> ADP + Nucleoside diphosphate | cytosol | - | WP_002951416.1 or Y1U_RS06815 | -
5-Nucleotidase (dAMP) | dAMP(2-) + H2O => 2-deoxyadenosine + phosphate | cytosol | 3.1.3.5, 3.1.3.89 | Y1U_RS04720 or WP_014607881.1 or Y1U_RS04725 | -
Deoxyadenosine Deaminase | 2-deoxyadenosine + H2O + H+ => Deoxyinosine + Ammonium | cytosol | 3.5.4.4 | add or Y1U_RS03740 | -
5-Nucleotidase (AMP) | AMP + H2O => Adenosine + phosphate | cytosol | 3.1.3.5 | Y1U_RS04720 or WP_014607881.1 or Y1U_RS04725 | -
Adenosine Kinase | Adenosine + ATP => ADP + AMP + H+ | cytosol | 2.7.1.20, 2.7.1.74 | Y1U_RS03165 or WP_041827324.1 | -
5-Nucleotidase (dGMP) | dGMP + H2O => Deoxyguanosine + phosphate | cytosol | 3.1.3.5, 3.1.3.89 | WP_014607881.1 or Y1U_RS04720 or Y1U_RS04725 | -
Ribonucleoside-Diphosphate Reductase (ADP) | ADP + Reduced thioredoxin => dADP + H2O + Oxidized thioredoxin | cytosol | 1.17.4.1 | Y1U_RS00865 and Y1U_RS06085 and Y1U_RS06090 | -
Ribonucleoside-Diphosphate Reductase (GDP) | GDP + Reduced thioredoxin => dGDP + H2O + Oxidized thioredoxin | cytosol | 1.17.4.1 | Y1U_RS06090 and Y1U_RS00865 and Y1U_RS06085 | -
Ribonucleoside-Diphosphate Reductase (UDP) | Reduced thioredoxin + UDP => dUDP + H2O + Oxidized thioredoxin | cytosol | 1.17.4.1 | Y1U_RS06090 and Y1U_RS00865 and Y1U_RS06085 | -
ribonucleoside-triphosphate reductase (ATP) | ATP + Reduced thioredoxin => dATP + H2O + Oxidized thioredoxin | cytosol | 1.17.4.2 | Y1U_RS09390 | -
ribonucleoside-triphosphate reductase (GTP) | GTP + Reduced thioredoxin => dGTP + H2O + Oxidized thioredoxin | cytosol | 1.17.4.2 | Y1U_RS09390 | -
Thymidine Kinase (ATP:Thymidine) | ATP + Thymidine => ADP + dTMP + H+ | cytosol | 2.7.1.145, 2.7.1.21 | WP_011227082.1 or Y1U_RS03745 | -
UMP Kinase | ATP + UMP <=> ADP + UDP | cytosol | 2.7.4.14, 2.7.4.22, 2.7.4.4 | (Y1U_RS09155 or H0506_RS08750) or (WP_002951416.1 or Y1U_RS06815) | -
ITPcytidine 5-phosphotransferase | Cytidine + ITP(3-) => CMP + H+ + IDP(3-) | cytosol | 2.7.4.14 | WP_014621653.1 or Y1U_RS04125 | -
Nucleoside-Diphosphate Kinase (ATP:IDP) | ATP + IDP(3-) <=> ADP + ITP(3-) | cytosol | 2.7.4.6 | Y1U_RS04995 or WP_011225895.1 | -